A KEGG organism pathway
Organism: Achromobacter sp. 77 (Prokaryotes > Bacteria > Betaproteobacteria > Achromobacter)
Derived from the reference map by orthology, which does not show that the pathway is active here.
Only part of this genome's gene assignments is listed here.

Genes:
H4P35_03480: phospho-N-acetylmuramoyl-pentapeptide-transferase [K01000; EC 2.7.8.13]
alr (H4P35_16270): alanine racemase [K01775; EC 5.1.1.1]
H4P35_03505: D-alanine--D-alanine ligase [K01921; EC 6.3.2.4]
murG (H4P35_03495): undecaprenyldiphospho-muramoylpentapeptide beta-N-acetylglucosaminyltransferase [K02563; EC 2.4.1.227]

This pathway is Vancomycin resistance - Achromobacter sp. 77.
KEGG pathway acho01502
Class: Human Diseases > Drug resistance: antimicrobial
